Saccharomyces_cerevisiae_(baker's_yeast)_SEED_model (yw595/SEED): Pantothenate and CoA biosynthesis
Organism: Saccharomyces cerevisiae
9 reactions and 3 genes.
The model file names no subsystems; reactions are grouped by the subsystem or pathway that their identifiers have in BiGG, VMH, KEGG or MetaCyc, so a group may be only a fragment of its pathway.

reaction | equation | compartment | EC | gene rule | PMID
5,10-Methylenetetrahydrofolate:3-methyl-2-oxobutanoate | H2O + 3-Methyl-2-oxobutanoate + 5-10-Methylenetetrahydrofolate ⇌ Tetrahydrofolate + 2-Dehydropantoate | cytosol | 2.1.2.11 | ECM31 | -
(R)-Pantoate:NADP+ 2-oxidoreductase | NADP + Pantoate ⇌ NADPH + H+ + 2-Dehydropantoate | cytosol | 1.1.1.169 | ILV5 | -
(R)-Pantoate:NADP+ 2-oxidoreductase | NADP + Pantoate ⇌ NADPH + H+ + 2-Dehydropantoate | cytosol | 1.1.1.169 | ILV5 | -
2-Acetolactate pyruvate-lyase (carboxylating) | 2 Pyruvate + H+ → CO2 + ALCTT | cytosol | 4.1.3.18 | ILV2 | -
N-[(R)-4'-Phosphopantothenoyl]-L-cysteine carboxy-lyase | H+ + (R)-4'-Phosphopantothenoyl-L-cysteine → CO2 + Phosphopantetheine | cytosol | 4.1.1.36 | unknown gene | -
ATP:pantetheine-4'-phosphate adenylyltransferase | ATP + Phosphopantetheine ⇌ PPi + Dephospho-CoA | cytosol | 2.7.7.3 | unknown gene | -
ATP:pantetheine-4'-phosphate adenylyltransferase | ATP + Phosphopantetheine ⇌ PPi + Dephospho-CoA | cytosol | 2.7.7.3 | unknown gene | -
ATP:dephospho-CoA 3'-phosphotransferase | ATP + Dephospho-CoA → ADP + CoA | cytosol | 2.7.1.24 | unknown gene | -
ATP:dephospho-CoA 3'-phosphotransferase | ATP + Dephospho-CoA → ADP + CoA | cytosol | 2.7.1.24 | unknown gene | -